# Biosynthesis of nucleotide sugars - Spiroplasma apis
KEGG pathway sapi01250
Organism: Spiroplasma apis (Prokaryotes > Bacteria > Mycoplasmatota > Spiroplasma)
Projected from a reference pathway through KEGG orthologs, so not all of it need apply to this organism.
Class: Pathway map

UDP-Glc biosynthesis, Glc => UDP-Glc (module M00549, partly present)
1. alpha-D-Glucose => alpha-D-Glucose 6-phosphate. ATP + alpha-D-Glucose <=> ADP + alpha-D-Glucose 6-phosphate (R01786, EC 2.7.1.2). Catalysed by glucokinase: SAPIS_v1c01680, glk1 (SAPIS_v1c05680), glk2 (SAPIS_v1c07910).
2. alpha-D-Glucose 6-phosphate => D-Glucose 1-phosphate. D-Glucose 1-phosphate <=> alpha-D-Glucose 6-phosphate (R00959, EC 5.4.2.2). Catalysed by phosphoglucomutase: manB (SAPIS_v1c03230).
3. D-Glucose 1-phosphate => UDP-glucose. Reaction R00289. No gene is listed for this step.

Further reactions
  D-Fructose 6-phosphate <=> D-Mannose 6-phosphate. D-Mannose 6-phosphate <=> D-Fructose 6-phosphate (R00772, EC 5.3.1.8). Catalysed by mannose-6-phosphate isomerase: manA (SAPIS_v1c00890).
  alpha-D-Glucose 6-phosphate <=> D-Fructose 6-phosphate (R13199, EC 5.3.1.9). Catalysed by glucose-6-phosphate isomerase: pgi (SAPIS_v1c07640).
  D-Fructose => D-Fructose 6-phosphate. ATP + D-Fructose <=> ADP + D-Fructose 6-phosphate (R00760, EC 2.7.1.4). Catalysed by fructokinase: scrK (SAPIS_v1c04890).
